ER (cumbof/muODE): pentose phosphate pathway (non-oxidative branch)
Organism: an organism or community that the file does not name
3 reactions and 2 genes.

reaction | equation | compartment | EC | gene rule | PMID
rxn01116_c0: D-Ribulose-5-phosphate 3-epimerase | D-Ribulose5-phosphate <=> D-Xylulose5-phosphate | cytosol | 5.1.3.1 | CP001107_1_2068 | -
rxn01333_c0: sedoheptulose-7-phosphate:D-glyceraldehyde-3-phosphate glyceronetransferase | Glyceraldehyde3-phosphate + Sedoheptulose7-phosphate <=> D-fructose-6-phosphate + D-Erythrose4-phosphate | cytosol | 2.2.1.2 | CP001107_1_2177 | -
rxn33862_c0: Ribulose Phosphate 3 Epimerase | L-ribulose-5-phosphate <=> L-Xylulose 5-phosphate | cytosol | 5.1.3.1 | CP001107_1_2068 | -

Genes: CP001107_1_2068, CP001107_1_2177